One subsystem of Path2Models BMID000000140837, a genome-scale metabolic model of Brucella abortus (strain S19): 34 reactions and 41 genes.
The model assigns no subsystems; reactions are grouped by the KEGG pathway of their KEGG reaction, so a group may be only a fragment of its pathway. Arrows are two-way because the pipeline did not curate directions.

reaction | equation | compartment | EC | gene rule | PMID
Acetyl-CoA:acetyl-CoA C-acetyltransferase | CoA + acetoacetyl-CoA(4-) ⇌ 2 acetyl-CoA(4-) | intracellular | 2.3.1.16, 2.3.1.9 | BAbS19_I16650 or BAbS19_II04180 or BAbS19_II07320 | -
(S)-3-hydroxy-3-methylglutaryl-CoA acetoacetate-lyase (acetyl-CoA-forming) | acetoacetate + acetyl-CoA(4-) ⇌ (3S)-3-hydroxy-3-methylglutaryl-CoA(5-) | intracellular | 4.1.3.4 | BAbS19_I00140 or MetaCyc_GHI6_14_MONOMER | -
(S)-3-Hydroxy-3-methylglutaryl-CoA hydro-lyase (trans-3-methylglutaconyl-CoA-forming) | H2O + 3-methylglutaconyl-CoA ⇌ (3S)-3-hydroxy-3-methylglutaryl-CoA(5-) | intracellular | 4.2.1.18 | BAbS19_I00130 | -
acetyl-CoA:propanoyl-CoA 2-C-acetyltransferase | CoA + 2-methylacetoacetyl-CoA(4-) ⇌ acetyl-CoA(4-) + propionyl-CoA(4-) | intracellular | 2.3.1.16, 2.3.1.9 | BAbS19_II05670 | -
Propanoyl-CoA:carbon-dioxide ligase (ADP-forming) | H(+) + (S)-methylmalonyl-CoA(5-) + ADP + phosphate ⇌ ATP + bicarbonate + propionyl-CoA(4-) | intracellular | 6.4.1.3 | BAbS19_I11260 or BAbS19_I11270 | -
3-Methylcrotonoyl-CoA:carbon-dioxide ligase (ADP-forming) | H(+) + ADP + phosphate + 3-methylglutaconyl-CoA ⇌ ATP + 3-methylbut-2-enoyl-CoA + bicarbonate | intracellular | 6.4.1.4 | BAbS19_I00150 or BAbS19_I00160 | -
3-Hydroxyisopentyl-CoA hydro-lyase | H2O + 3-methylbut-2-enoyl-CoA ⇌ 3-hydroxyisovaleryl-CoA | intracellular | 4.2.1.17 | BAbS19_I20460 or BAbS19_II04190 | -
3-methylbutanoyl-CoA:(acceptor) 2,3-oxidoreductase | H(+) + isovaleryl-CoA + FAD ⇌ H(+) + FADH2 + 3-methylbut-2-enoyl-CoA | intracellular | 1.3.8.4, 1.3.8.7, 1.3.99.10, 1.3.99.3 | BAbS19_I00170 | -
(S)-Methylmalonate semialdehyde:NAD+ oxidoreductase (CoA-propanoylating) | CoA + NAD(+) + (S)-methylmalonate semialdehyde ⇌ NADH(2-) + CO(2) + propionyl-CoA(4-) | intracellular | 1.2.1.27 | BAbS19_I17200 | -
R07603 | 2 H(+) + (S)-3-methyl-2-oxovalerate + Thiamine diphosphate ⇌ CO(2) + 2-Methyl-1-hydroxybutyl-TPP | intracellular | 1.2.4.4 | BAbS19_II00300 or BAbS19_II06660 or BAbS19_II06670 or BAbS19_II09710 or BAbS19_I10670 or BAbS19_I17990 or BAbS19_II06640 or BAbS19_II06650 | -
R07604 | H(+) + [Dihydrolipoyllysine-residue (2-methylpropanoyl)transferase] S-(2-methylbutanoyl)dihydrolipoyllysine + Thiamine diphosphate ⇌ 2-Methyl-1-hydroxybutyl-TPP + Enzyme N6-(lipoyl)lysine | intracellular | 1.2.4.4 | BAbS19_II00300 or BAbS19_II06660 or BAbS19_II06670 or BAbS19_II09710 or BAbS19_I10670 or BAbS19_I17990 or BAbS19_II06640 or BAbS19_II06650 | -
enzyme N6-(dihydrolipoyl)lysine:NAD+ oxidoreductase | H(+) + NADH(2-) + Enzyme N6-(lipoyl)lysine ⇌ dihydrolipoylprotein + NAD(+) | intracellular | 1.8.1.4 | BAbS19_I10670 or BAbS19_I17990 or BAbS19_II06640 or BAbS19_I18030 or BAbS19_I18040 or BAbS19_II00300 or BAbS19_II06650 or BAbS19_II06660 or BAbS19_II06670 or BAbS19_II09710 or BAbS19_I10680 or BAbS19_I10690 or BAbS19_I10700 or BAbS19_II00310 or BAbS19_II09690 | -
(S)-2-methylbutanoyl-CoA:enzyme N6-(dihydrolipoyl)lysine S-(2-methylbutanoyl)transferase | dihydrolipoylprotein + 2-methylbutanoyl-CoA ⇌ CoA + [Dihydrolipoyllysine-residue (2-methylpropanoyl)transferase] S-(2-methylbutanoyl)dihydrolipoyllysine | intracellular | 2.3.1.168 | BAbS19_II06650 or BAbS19_I10670 or BAbS19_I17990 or BAbS19_II00300 or BAbS19_II06640 or BAbS19_II06660 or BAbS19_II06670 or BAbS19_II09710 | -
2-methylpropanoyl-CoA:enzyme N6-(dihydrolipoyl)lysine S-(2-methylpropanoyl)transferase | dihydrolipoylprotein + isobutyryl-CoA ⇌ CoA + [Dihydrolipoyllysine-residue (2-methylpropanoyl)transferase] S-(2-methylpropanoyl)dihydrolipoyllysine | intracellular | 2.3.1.168 | BAbS19_II06650 | -
R07600 | H(+) + [Dihydrolipoyllysine-residue (2-methylpropanoyl)transferase] S-(2-methylpropanoyl)dihydrolipoyllysine + Thiamine diphosphate ⇌ 2-Methyl-1-hydroxypropyl-TPP + Enzyme N6-(lipoyl)lysine | intracellular | 1.2.4.4 | BAbS19_II00300 or BAbS19_II06660 or BAbS19_II06670 or BAbS19_II09710 | -
R07599 | 2 H(+) + 3-methyl-2-oxobutanoate + Thiamine diphosphate ⇌ CO(2) + 2-Methyl-1-hydroxypropyl-TPP | intracellular | 1.2.4.4 | BAbS19_II00300 or BAbS19_II06660 or BAbS19_II06670 or BAbS19_II09710 | -
R07601 | 2 H(+) + 4-methyl-2-oxopentanoate + Thiamine diphosphate ⇌ CO(2) + 3-Methyl-1-hydroxybutyl-TPP | intracellular | 1.2.4.4 | BAbS19_II00300 or BAbS19_II06660 or BAbS19_II06670 or BAbS19_II09710 | -
R07602 | H(+) + [Dihydrolipoyllysine-residue (2-methylpropanoyl)transferase] S-(3-methylbutanoyl)dihydrolipoyllysine + Thiamine diphosphate ⇌ 3-Methyl-1-hydroxybutyl-TPP + Enzyme N6-(lipoyl)lysine | intracellular | 1.2.4.4 | BAbS19_II00300 or BAbS19_II06660 or BAbS19_II06670 or BAbS19_II09710 | -
3-methylbutanoyl-CoA:enzyme N6-(dihydrolipoyl)lysine S-(3-methylbutanoyl)transferase | dihydrolipoylprotein + isovaleryl-CoA ⇌ CoA + [Dihydrolipoyllysine-residue (2-methylpropanoyl)transferase] S-(3-methylbutanoyl)dihydrolipoyllysine | intracellular | 2.3.1.168 | BAbS19_II06650 | -
3-Hydroxy-2-methylpropanoate:NAD+ oxidoreductase | 3-hydroxy-2-isobutyrate + NAD(+) ⇌ H(+) + NADH(2-) + (S)-methylmalonate semialdehyde | intracellular | 1.1.1.31, 1.1.1.35 | BAbS19_II04190 or BAbS19_I12460 or MetaCyc_GHI6_1241_MONOMER | -
(S)-Methylmalonate semialdehyde:NAD+ oxidoreductase | H2O + NAD(+) + (S)-methylmalonate semialdehyde ⇌ 2 H(+) + NADH(2-) + methylmalonate(2-) | intracellular | 1.2.1.3 | BAbS19_I01980 or BAbS19_II03100 or BAbS19_II05330 or BAbS19_II09050 | -
(2S,3S)-3-hydroxy-2-methylbutanoyl-CoA:NAD+ oxidoreductase | H(+) + NADH(2-) + 2-methylacetoacetyl-CoA(4-) ⇌ (2S,3S)-3-hydroxy-2-methylbutanoyl-CoA(4-) + NAD(+) | intracellular | 1.1.1.178, 1.1.1.35 | BAbS19_II04190 | -
(2S,3S)-3-Hydroxy-2-methylbutanoyl-CoA hydro-liase | H2O + 2-methylbut-2-enoyl-CoA ⇌ (2S,3S)-3-hydroxy-2-methylbutanoyl-CoA(4-) | intracellular | 4.2.1.17 | BAbS19_I20460 or BAbS19_II04190 | -
L-leucine:NAD+ oxidoreductase (deaminating) | H(+) + NADH(2-) + NH4(+) + 4-methyl-2-oxopentanoate ⇌ L-leucine zwitterion + H2O + NAD(+) | intracellular | 1.4.1.9 | BAbS19_II05380 | -
L-Leucine:2-oxoglutarate aminotransferase | 4-methyl-2-oxopentanoate + L-glutamate ⇌ L-leucine zwitterion + 2-oxoglutarate | intracellular | 2.6.1.42, 2.6.1.6, 2.6.1.67 | BAbS19_II05380 or MetaCyc_GHI6_2580_MONOMER | -
L-Valine:2-oxoglutarate aminotransferase | 3-methyl-2-oxobutanoate + L-glutamate ⇌ L-valine zwitterion + 2-oxoglutarate | intracellular | 2.6.1.42, 2.6.1.6 | BAbS19_II05380 or MetaCyc_GHI6_2580_MONOMER | -
L-Isoleucine:2-oxoglutarate aminotransferase | 2-oxoglutarate + L-isoleucine zwitterion ⇌ (S)-3-methyl-2-oxovalerate + L-glutamate | intracellular | 2.6.1.42, 2.6.1.67 | BAbS19_II05380 or MetaCyc_GHI6_2580_MONOMER | -
L-Isoleucine:oxygen oxidoreductase (deaminating) | H2O + L-isoleucine zwitterion + dioxygen ⇌ NH4(+) + hydrogen peroxide + (S)-3-methyl-2-oxovalerate | intracellular | 1.4.3.2 | BAbS19_II05380 | -
L-Valine:NAD+ oxidoreductase(deaminating) | H(+) + NADH(2-) + NH4(+) + 3-methyl-2-oxobutanoate ⇌ L-valine zwitterion + H2O + NAD(+) | intracellular | 1.4.1.23, 1.4.1.9 | BAbS19_II05380 | -
L-3-amino-isobutanoate:2-oxoglutarate aminotransferase | 2-oxoglutarate + (S)-3-aminoisobutyric acid zwitterion ⇌ L-glutamate + (S)-methylmalonate semialdehyde | intracellular | 2.6.1.22 | - | -
L-Alanine:3-oxopropanoate aminotransferase | L-alanine zwitterion + (S)-methylmalonate semialdehyde ⇌ (S)-3-aminoisobutyric acid zwitterion + pyruvate | intracellular | 2.6.1.18 | BAbS19_II02930 | -
(R)-Methylmalonyl-CoA CoA-carbonylmutase | succinyl-CoA(5-) ⇌ (R)-methylmalonyl-CoA(5-) | intracellular | 5.4.99.2 | BAbS19_I11280 | -
Methylmalonyl-CoA epimerase | (R)-methylmalonyl-CoA(5-) ⇌ (S)-methylmalonyl-CoA(5-) | intracellular | 5.1.99.1 | BAbS19_I07820 | -
(S)-3-Hydroxyisobutyryl-CoA hydro-lyase | H2O + methacrylyl-CoA ⇌ (S)-3-hydroxyisobutyryl-CoA | intracellular | 4.2.1.17 | BAbS19_I20460 or BAbS19_II04190 | -

Subsystem: Valine, leucine and isoleucine degradation